# Carbon metabolism - Hibiscus syriacus (Rose-of-Sharon)
KEGG pathway hsyr01200
Organism: Hibiscus syriacus (Rose-of-Sharon) (Eukaryotes > Plants > Eudicots > Mallow family)
Projected from a reference pathway through KEGG orthologs, so not all of it need apply to this organism.
Class: Pathway map

Carbon metabolism is the most basic aspect of life. This map presents an overall view of central carbon metabolism, where the number of carbons is shown for each compound denoted by a circle, excluding a cofactor (CoA, CoM, THF, or THMPT) that is replaced by an asterisk. The map contains carbon utilization pathways of glycolysis (map00010), pentose phosphate pathway (map00030), and citrate cycle (map00020), and six known carbon fixation pathways (map00710 and map00720) as well as some pathways of methane metabolism (map00680). The six carbon fixation pathways are: (1) reductive pentose phosphate cycle (Calvin cycle) in plants and cyanobacteria that perform oxygenic photosynthesis, (2) reductive citrate cycle in photosynthetic green sulfur bacteria and some chemolithoautotrophs, (3) 3-hydroxypropionate bi-cycle in photosynthetic green nonsulfur bacteria, two variants of 4-hydroxybutyrate pathways in Crenarchaeota called (4) hydroxypropionate-hydroxybutyrate cycle and (5) dicarboxylate-hydroxybutyrate cycle, and (6) reductive acetyl-CoA pathway in methanogenic bacteria.

## Reductive pentose phosphate cycle (Calvin cycle) (module M00165, complete in this genome)
1) CO2 + D-Ribulose 1,5-bisphosphate => 3-Phospho-D-glycerate. D-Ribulose 1,5-bisphosphate + CO2 + H2O <=> 2 3-Phospho-D-glycerate (R00024, EC 4.1.1.39). Catalysed by ribulose-bisphosphate carboxylase large chain: rbcL (24143714); ribulose-bisphosphate carboxylase small chain: 120124351, 120130909, 120130928, 120137995, 120138019, 120138020, 120152357, 120153126, 120182555.
2) 3-Phospho-D-glycerate <=> 3-Phospho-D-glyceroyl phosphate. ATP + 3-Phospho-D-glycerate <=> ADP + 3-Phospho-D-glyceroyl phosphate (R01512, EC 2.7.2.3). Catalysed by phosphoglycerate kinase: 120120717, 120126350, 120126482, 120145008, 120145009, 120157648, 120157659, 120160400, 120180986, 120198415, 120198618.
3) 3-Phospho-D-glyceroyl phosphate <=> D-Glyceraldehyde 3-phosphate. D-Glyceraldehyde 3-phosphate + Orthophosphate + NAD+ <=> 3-Phospho-D-glyceroyl phosphate + NADH + H+ (R01061, EC 1.2.1.12). Catalysed by glyceraldehyde 3-phosphate dehydrogenase (phosphorylating): 120118636, 120122953, 120126621, 120134497, 120140684, 120144288, 120147688, 120160269, 120163810, 120177186, 120185149, 120187782, 120193595, 120195694, 120200081, 120202974, 120211558, 120215142, 120216114. Alternatively: D-Glyceraldehyde 3-phosphate + Orthophosphate + NADP+ <=> 3-Phospho-D-glyceroyl phosphate + NADPH + H+ (R01063, EC 1.2.1.13). Catalysed by glyceraldehyde-3-phosphate dehydrogenase (NADP+) (phosphorylating): 120118653, 120147744, 120159417, 120169541, 120185813, 120190340, 120198658, 120209850, 120212505.
4) D-Glyceraldehyde 3-phosphate <=> Glycerone phosphate (R01015, EC 5.3.1.1). Catalysed by triosephosphate isomerase (TIM): 120115432, 120142233, 120145089, 120150762, 120156351, 120160042, 120165782, 120170465, 120179416, 120180194, 120211379, 120213307.
5) D-Glyceraldehyde 3-phosphate + Glycerone phosphate <=> D-Fructose 1,6-bisphosphate. D-Fructose 1,6-bisphosphate <=> Glycerone phosphate + D-Glyceraldehyde 3-phosphate (R01068, EC 4.1.2.13). Catalysed by fructose-bisphosphate aldolase, class I: 120115865, 120121418, 120121564, 120123288, 120129010, 120130440, 120142051, 120143012, 120143231, 120152293, 120153149, 120154962, 120171250, 120177863, 120180928, 120186127, 120198140, 120200851, 120211727, 120214517.
6) D-Fructose 1,6-bisphosphate => D-Fructose 6-phosphate. D-Fructose 1,6-bisphosphate + H2O <=> D-Fructose 6-phosphate + Orthophosphate (R00762, EC 3.1.3.11). Catalysed by fructose-1,6-bisphosphatase I: 120114281, 120137344, 120151131, 120154375, 120155798, 120173126, 120173876, 120197444, 120208770, 120210981, 120218535.
7) D-Fructose 6-phosphate + D-Glyceraldehyde 3-phosphate <=> D-Erythrose 4-phosphate + D-Xylulose 5-phosphate (R01067, EC 2.2.1.1). Catalysed by transketolase: 120174023, 120188709, 120208225.
8) D-Erythrose 4-phosphate + Glycerone phosphate => Sedoheptulose 1,7-bisphosphate. Sedoheptulose 1,7-bisphosphate <=> Glycerone phosphate + D-Erythrose 4-phosphate (R01829, EC 4.1.2.13). Catalysed by fructose-bisphosphate aldolase, class I: 120115865, 120121418, 120121564, 120123288, 120129010, 120130440, 120142051, 120143012, 120143231, 120152293, 120153149, 120154962, 120171250, 120177863, 120180928, 120186127, 120198140, 120200851, 120211727, 120214517.
9) From the product of step 7: D-Erythrose 4-phosphate + D-Fructose 6-phosphate <=> Sedoheptulose 7-phosphate + D-Glyceraldehyde 3-phosphate. Sedoheptulose 7-phosphate + D-Glyceraldehyde 3-phosphate <=> D-Erythrose 4-phosphate + D-Fructose 6-phosphate (R08575, EC 2.2.1.2). Catalysed by transaldolase: 120129278, 120142924, 120175265, 120184741, 120188476, 120191824, 120202629, 120206535.
10) From the product of step 8: Sedoheptulose 1,7-bisphosphate => Sedoheptulose 7-phosphate. Sedoheptulose 1,7-bisphosphate + H2O <=> Sedoheptulose 7-phosphate + Orthophosphate (R01845, EC 3.1.3.37). Catalysed by sedoheptulose-bisphosphatase: 120115418, 120138668, 120213353.
11) Sedoheptulose 7-phosphate + D-Glyceraldehyde 3-phosphate <=> D-Ribose 5-phosphate + D-Xylulose 5-phosphate (R01641, EC 2.2.1.1). Catalysed by transketolase: 120174023, 120188709, 120208225.
12) D-Ribose 5-phosphate <=> D-Ribulose 5-phosphate (R01056, EC 5.3.1.6). Catalysed by ribose 5-phosphate isomerase A: 120134079, 120144515, 120144970, 120149183, 120170256, 120174215, 120187594, 120195831, 120203718, 120207891, 120213280, 120216074, 120217409, 120218195.
13) From the product of step 11: D-Xylulose 5-phosphate <=> D-Ribulose 5-phosphate. D-Ribulose 5-phosphate <=> D-Xylulose 5-phosphate (R01529, EC 5.1.3.1). Catalysed by ribulose-phosphate 3-epimerase: 120118268, 120122993, 120147636, 120160223, 120187249, 120199115.
14) D-Ribulose 5-phosphate => D-Ribulose 1,5-bisphosphate. ATP + D-Ribulose 5-phosphate <=> ADP + D-Ribulose 1,5-bisphosphate (R01523, EC 2.7.1.19). Catalysed by phosphoribulokinase: 120127563, 120141960, 120146240, 120193535, 120200474, 120204357.

## Photorespiration (module M00532, complete in this genome)
1) D-Ribulose 1,5-bisphosphate => 2-Phosphoglycolate + 3-Phospho-D-glycerate. D-Ribulose 1,5-bisphosphate + Oxygen <=> 3-Phospho-D-glycerate + 2-Phosphoglycolate (R03140, EC 4.1.1.39). Catalysed by ribulose-bisphosphate carboxylase large chain: rbcL; ribulose-bisphosphate carboxylase small chain: 120124351, 120130909, 120130928, 120137995, 120138019, 120138020, 120152357, 120153126, 120182555.
2) 2-Phosphoglycolate => Glycolate. 2-Phosphoglycolate + H2O <=> Glycolate + Orthophosphate (R01334, EC 3.1.3.18). Catalysed by phosphoglycolate phosphatase: 120116808, 120164201, 120177766, 120200568.
3) Glycolate + Oxygen <=> Glyoxylate + Hydrogen peroxide (R00475, EC 1.1.3.15). Catalysed by (S)-2-hydroxy-acid oxidase: 120119325, 120119327, 120122934, 120123252, 120123372, 120131506, 120162463, 120164560, 120169722, 120170562, 120195026, 120216867.
4) Hydrogen peroxide => Oxygen. 2 Hydrogen peroxide <=> Oxygen + 2 H2O (R00009, EC 1.11.1.6). Catalysed by catalase: 120127009, 120130628, 120141579, 120157237, 120190079, 120194774, 120198362, 120216246.
5) From the product of step 3: Glyoxylate + L-Glutamate => 2-Oxoglutarate + Glycine. Glycine + 2-Oxoglutarate <=> Glyoxylate + L-Glutamate (R00372, EC 2.6.1.4, 2.6.1.44). Catalysed by alanine-glyoxylate transaminase / (R)-3-amino-2-methylpropionate-pyruvate transaminase: 120135072, 120137919, 120159780, 120185637, 120195607, 120198581, 120200735, 120212554; alanine-glyoxylate transaminase / serine-glyoxylate transaminase / serine-pyruvate transaminase: 120131969, 120150149, 120156826, 120192796, 120194097; glutamate--glyoxylate aminotransferase: 120139660, 120171127, 120206483, 120215287.
* Alternative to step 5: Glyoxylate => Glycine. L-Alanine + Glyoxylate <=> Pyruvate + Glycine (R00369, EC 2.6.1.44). Catalysed by alanine-glyoxylate transaminase / (R)-3-amino-2-methylpropionate-pyruvate transaminase: 120135072, 120137919, 120159780, 120185637, 120195607, 120198581, 120200735, 120212554; alanine-glyoxylate transaminase / serine-glyoxylate transaminase / serine-pyruvate transaminase: 120131969, 120150149, 120156826, 120192796, 120194097; glutamate--glyoxylate aminotransferase: 120139660, 120171127, 120206483, 120215287.
6) Glycine => L-Serine. 5,10-Methylenetetrahydrofolate + Glycine + H2O <=> Tetrahydrofolate + L-Serine (R00945, EC 2.1.2.1). Catalysed by glycine hydroxymethyltransferase: 120123133, 120123594, 120175106, 120180399, 120191947, 120203077, 120203102, 120206604, 120206855, 120215588, 120218711.
7) L-Serine + Glyoxylate <=> Hydroxypyruvate + Glycine (R00588, EC 2.6.1.45). Catalysed by alanine-glyoxylate transaminase / serine-glyoxylate transaminase / serine-pyruvate transaminase: 120131969, 120150149, 120156826, 120192796, 120194097.
8) Hydroxypyruvate => D-Glycerate. D-Glycerate + NAD+ <=> Hydroxypyruvate + NADH + H+ (R01388, EC 1.1.1.29, 1.1.1.81). Catalysed by glycerate dehydrogenase: 120179269; glyoxylate/hydroxypyruvate reductase: 120114383, 120133308, 120136258, 120155180, 120173229, 120186188, 120186189, 120188661, 120193985, 120203618. Alternatively: D-Glycerate + NADP+ <=> Hydroxypyruvate + NADPH + H+ (R01392, EC 1.1.1.79, 1.1.1.81). Catalysed by glyoxylate/hydroxypyruvate reductase: 120114383, 120133308, 120136258, 120155180, 120173229, 120186188, 120186189, 120188661, 120193985, 120203618; glyoxylate/succinic semialdehyde reductase: 120114028, 120160998, 120167642, 120183049, 120210262.
9) D-Glycerate => 3-Phospho-D-glycerate. ATP + D-Glycerate <=> ADP + 3-Phospho-D-glycerate (R01514, EC 2.7.1.31). Catalysed by D-glycerate 3-kinase: 120136559, 120157324, 120175794, 120217970.
10) From the product of step 7: Glycine => Ammonia. Glycine + Tetrahydrofolate + NAD+ <=> 5,10-Methylenetetrahydrofolate + Ammonia + CO2 + NADH + H+ (R01221, EC 1.4.1.27). Catalysed by glycine cleavage system P protein (glycine dehydrogenase): 120147874, 120166451, 120218723; dihydrolipoyl dehydrogenase: 120114971, 120152579, 120158583, 120178536, 120188461, 120198870, 120213885; glycine cleavage system T protein (aminomethyltransferase): 120119444, 120194769; glycine cleavage system H protein: 120119694, 120134097, 120145249, 120149524, 120158568, 120162554, 120186426, 120190362, 120200148, 120201711, 120201712, 120204334, 120219205.

## Pentose phosphate pathway (Pentose phosphate cycle) (module M00004, complete in this genome)
1) beta-D-Glucose 6-phosphate => D-Glucono-1,5-lactone 6-phosphate. beta-D-Glucose 6-phosphate + NADP+ <=> D-Glucono-1,5-lactone 6-phosphate + NADPH + H+ (R02736, EC 1.1.1.363, 1.1.1.49). Catalysed by glucose-6-phosphate 1-dehydrogenase: 120136513, 120144343, 120166148, 120167157, 120187339, 120203153. Alternatively: beta-D-Glucose 6-phosphate + NAD+ <=> D-Glucono-1,5-lactone 6-phosphate + NADH + H+ (R10907, EC 1.1.1.363). Catalysed by glucose-6-phosphate 1-dehydrogenase: 120136513, 120144343, 120166148, 120167157, 120187339, 120203153.
2) D-Glucono-1,5-lactone 6-phosphate => 6-Phospho-D-gluconate. D-Glucono-1,5-lactone 6-phosphate + H2O <=> 6-Phospho-D-gluconate (R02035, EC 3.1.1.31). Catalysed by 6-phosphogluconolactonase: 120118148, 120120791, 120125023, 120130767, 120145622, 120158861, 120163027, 120170928, 120178823, 120186840, 120197232, 120199762, 120204679, 120211240.
3) 6-Phospho-D-gluconate => D-Ribulose 5-phosphate. 6-Phospho-D-gluconate + NADP+ <=> D-Ribulose 5-phosphate + CO2 + NADPH + H+ (R01528, EC 1.1.1.44). Catalysed by 6-phosphogluconate dehydrogenase: 120113947, 120114471, 120120824, 120120955, 120136883, 120155356. Alternatively: 6-Phospho-D-gluconate + NAD+ <=> D-Ribulose 5-phosphate + CO2 + NADH + H+ (R10221, EC 1.1.1.343). Catalysed by 6-phosphogluconate dehydrogenase: 120113947, 120114471, 120120824, 120120955, 120136883, 120155356.
4) D-Ribulose 5-phosphate <=> D-Xylulose 5-phosphate. Reaction R01529 (120118268, 120122993, 120147636, 120160223, 120187249, 120199115), as in step 13 of module M00165.
5) From the product of step 3: D-Ribulose 5-phosphate <=> D-Ribose 5-phosphate. Reaction R01056 (120134079, 120144515, 120144970, 120149183, 120170256, 120174215, 120187594, 120195831, 120203718, 120207891, 120213280, 120216074, 120217409, 120218195), as in step 12 of module M00165.
6) D-Ribose 5-phosphate + D-Xylulose 5-phosphate <=> Sedoheptulose 7-phosphate + D-Glyceraldehyde 3-phosphate. Reaction R01641 (120174023, 120188709, 120208225), as in step 11 of module M00165.
7) Sedoheptulose 7-phosphate + D-Glyceraldehyde 3-phosphate <=> D-Erythrose 4-phosphate + D-Fructose 6-phosphate. Reaction R08575 (120129278, 120142924, 120175265, 120184741, 120188476, 120191824, 120202629, 120206535), as in step 9 of module M00165.
8) D-Erythrose 4-phosphate + D-Xylulose 5-phosphate <=> D-Fructose 6-phosphate + D-Glyceraldehyde 3-phosphate. Reaction R01067 (120174023, 120188709, 120208225), as in step 7 of module M00165.
9) D-Fructose 6-phosphate <=> alpha-D-Glucose 6-phosphate. alpha-D-Glucose 6-phosphate <=> D-Fructose 6-phosphate (R13199, EC 5.3.1.9). Catalysed by glucose-6-phosphate isomerase: 120138947, 120154291, 120160851, 120176319, 120191049, 120193921, 120195320, 120198243.
10) alpha-D-Glucose 6-phosphate <=> beta-D-Glucose 6-phosphate (R02739, EC 5.3.1.9). Catalysed by glucose-6-phosphate isomerase: 120138947, 120154291, 120160851, 120176319, 120191049, 120193921, 120195320, 120198243.

## Glycolysis (Embden-Meyerhof pathway), glucose => pyruvate (module M00001, complete in this genome)
1) alpha-D-Glucose => alpha-D-Glucose 6-phosphate. ATP + alpha-D-Glucose <=> ADP + alpha-D-Glucose 6-phosphate (R01786, EC 2.7.1.1). Catalysed by hexokinase: 120117495, 120133330, 120137552, 120140767, 120162549, 120164737, 120166331, 120168977, 120169916, 120212320.
2) alpha-D-Glucose 6-phosphate <=> D-Fructose 6-phosphate. Reaction R13199 (120138947, 120154291, 120160851, 120176319, 120191049, 120193921, 120195320, 120198243), as in step 9 of module M00004.
3) D-Fructose 6-phosphate => D-Fructose 1,6-bisphosphate. ATP + D-Fructose 6-phosphate <=> ADP + D-Fructose 1,6-bisphosphate (R00756, EC 2.7.1.11). Catalysed by 6-phosphofructokinase 1: 120119120, 120129214, 120141850, 120148724, 120149331, 120156744, 120164771, 120175643, 120180102, 120192342, 120192384, 120216724.
4) D-Fructose 1,6-bisphosphate <=> Glycerone phosphate + D-Glyceraldehyde 3-phosphate. Reaction R01068 (120115865, 120121418, 120121564, 120123288, 120129010, 120130440, 120142051, 120143012, 120143231, 120152293, 120153149, 120154962, 120171250, 120177863, 120180928, 120186127, 120198140, 120200851, 120211727, 120214517), as in step 5 of module M00165.
5) Glycerone phosphate <=> D-Glyceraldehyde 3-phosphate. Reaction R01015 (120115432, 120142233, 120145089, 120150762, 120156351, 120160042, 120165782, 120170465, 120179416, 120180194, 120211379, 120213307), as in step 4 of module M00165.
6) D-Glyceraldehyde 3-phosphate <=> 3-Phospho-D-glyceroyl phosphate. Reaction R01061 (120118636, 120122953, 120126621, 120134497, 120140684, 120144288, 120147688, 120160269, 120163810, 120177186, 120185149, 120187782, 120193595, 120195694, 120200081, 120202974, 120211558, 120215142, 120216114), as in step 3 of module M00165. Alternatively: Reaction R01063 (120118653, 120147744, 120159417, 120169541, 120185813, 120190340, 120198658, 120209850, 120212505), as in step 3 of module M00165.
7) 3-Phospho-D-glyceroyl phosphate <=> 3-Phospho-D-glycerate. Reaction R01512 (120120717, 120126350, 120126482, 120145008, 120145009, 120157648, 120157659, 120160400, 120180986, 120198415, 120198618), as in step 2 of module M00165.
8) 3-Phospho-D-glycerate <=> 2-Phospho-D-glycerate. 2-Phospho-D-glycerate <=> 3-Phospho-D-glycerate (R01518, EC 5.4.2.11, 5.4.2.12). Catalysed by 2,3-bisphosphoglycerate-dependent phosphoglycerate mutase: 120126313, 120128242, 120176361, 120194997, 120198982; 2,3-bisphosphoglycerate-independent phosphoglycerate mutase: 120138822, 120204894, 120218147; 2,3-bisphosphoglycerate-dependent phosphoglycerate mutase: 120126871, 120130609, 120171823, 120196415.
9) 2-Phospho-D-glycerate <=> Phosphoenolpyruvate. 2-Phospho-D-glycerate <=> Phosphoenolpyruvate + H2O (R00658, EC 4.2.1.11). Catalysed by enolase 1/2/3: 120113774, 120117464, 120145830, 120154911, 120162405, 120170091, 120181844, 120192832, 120207824, 120214515, 120215192.
10) Phosphoenolpyruvate => Pyruvate. ATP + Pyruvate <=> ADP + Phosphoenolpyruvate (R00200, EC 2.7.1.40). Catalysed by pyruvate kinase: 120117697, 120121872, 120124461, 120126054, 120134656, 120139955, 120140050, 120144862, 120145802, 120146515, 120151530, 120161608, 120162028, 120165852, 120166988, 120172174, 120174558, 120175159, 120181082, 120181869, 120182026, 120185017, 120185989, 120192640, 120198735, 120207065, 120207540, 120213213, 120214983, 120216134.

## C4-dicarboxylic acid cycle, NAD - malic enzyme type (module M00171, complete in this genome)
1) Phosphoenolpyruvate => Oxaloacetate. Orthophosphate + Oxaloacetate <=> H2O + Phosphoenolpyruvate + CO2 (R00345, EC 4.1.1.31). Catalysed by phosphoenolpyruvate carboxylase: 120118583, 120122779, 120122890, 120127864, 120140233, 120149762, 120155432, 120174492, 120177628, 120187330, 120190405.
2) Oxaloacetate <=> L-Aspartate. L-Aspartate + 2-Oxoglutarate <=> Oxaloacetate + L-Glutamate (R00355, EC 2.6.1.1). Catalysed by aspartate aminotransferase, cytoplasmic: 120149937, 120149938, 120192373, 120197705; aspartate aminotransferase, mitochondrial: 120139571, 120139584, 120169240.
3) L-Aspartate <=> Oxaloacetate. Reaction R00355 (120149937, 120149938, 120192373, 120197705, 120139571, 120139584, 120169240), as in step 2 of module M00171.
4) Oxaloacetate <=> (S)-Malate. (S)-Malate + NAD+ <=> Oxaloacetate + NADH + H+ (R00342, EC 1.1.1.37). Catalysed by malate dehydrogenase: 120114588, 120161360, 120201195, 120201499, 120208294, 120218296; malate dehydrogenase: 120114150, 120125638, 120132457, 120134689, 120142806, 120158576, 120168867, 120181371, 120199920, 120201665, 120205239, 120219449.
5) (S)-Malate <=> Pyruvate. (S)-Malate + NAD+ <=> Pyruvate + CO2 + NADH + H+ (R00214, EC 1.1.1.39). Catalysed by malate dehydrogenase (decarboxylating): 120119776, 120126166, 120135979, 120187763, 120189144.
6) Pyruvate <=> L-Alanine. L-Alanine + 2-Oxoglutarate <=> Pyruvate + L-Glutamate (R00258, EC 2.6.1.2). Catalysed by alanine transaminase: 120121224, 120205926; glutamate--glyoxylate aminotransferase: 120139660, 120171127, 120206483, 120215287.
7) L-Alanine <=> Pyruvate. Reaction R00258 (120121224, 120205926, 120139660, 120171127, 120206483, 120215287), as in step 6 of module M00171.
8) Pyruvate => Phosphoenolpyruvate. ATP + Pyruvate + Orthophosphate <=> AMP + Phosphoenolpyruvate + Diphosphate (R00206, EC 2.7.9.1). Catalysed by pyruvate, orthophosphate dikinase: 120153600, 120189650.

## Citrate cycle, first carbon oxidation, oxaloacetate => 2-oxoglutarate (module M00010, complete in this genome)
1) Oxaloacetate + Acetyl-CoA <=> Citrate. Citrate + CoA <=> Acetyl-CoA + H2O + Oxaloacetate (R00351, EC 2.3.3.1). Catalysed by citrate synthase: 120121795, 120131308, 120135825, 120140566, 120190588, 120215027.
2) Citrate => Isocitrate. Citrate <=> cis-Aconitate + H2O (R01325, EC 4.2.1.3). Catalysed by aconitate hydratase: 120153123, 120169483, 120178936, 120183827, 120184320. Then: Isocitrate <=> cis-Aconitate + H2O (R01900, EC 4.2.1.3). Catalysed by aconitate hydratase: 120153123, 120169483, 120178936, 120183827, 120184320. Alternatively: Citrate <=> Isocitrate (R01324, EC 4.2.1.3). Catalysed by aconitate hydratase: 120153123, 120169483, 120178936, 120183827, 120184320.
3) Isocitrate => 2-Oxoglutarate. Isocitrate + NADP+ <=> Oxalosuccinate + NADPH + H+ (R01899, EC 1.1.1.42). Catalysed by isocitrate dehydrogenase: 120123306, 120125206, 120141442, 120161818, 120169981, 120177121, 120197124. Then: Oxalosuccinate <=> 2-Oxoglutarate + CO2 (R00268, EC 1.1.1.42). Catalysed by isocitrate dehydrogenase: 120123306, 120125206, 120141442, 120161818, 120169981, 120177121, 120197124. Alternatively: Isocitrate + NADP+ <=> 2-Oxoglutarate + CO2 + NADPH + H+ (R00267, EC 1.1.1.42). Catalysed by isocitrate dehydrogenase: 120123306, 120125206, 120141442, 120161818, 120169981, 120177121, 120197124. Alternatively: Isocitrate + NAD+ <=> 2-Oxoglutarate + CO2 + NADH + H+ (R00709, EC 1.1.1.41). Catalysed by isocitrate dehydrogenase (NAD+): 120115859, 120130629, 120130655, 120132337, 120150713, 120174611, 120180917, 120182049, 120214207.

## Glyoxylate cycle (module M00012, complete in this genome)
1) Acetyl-CoA + Oxaloacetate <=> Citrate. Reaction R00351 (120121795, 120131308, 120135825, 120140566, 120190588, 120215027), as in step 1 of module M00010.
2) Citrate => cis-Aconitate. Reaction R01325 (120153123, 120169483, 120178936, 120183827, 120184320), as in step 2 of module M00010.
3) cis-Aconitate => Isocitrate. Reaction R01900 (120153123, 120169483, 120178936, 120183827, 120184320), as in step 2 of module M00010.
4) Isocitrate => Glyoxylate. Isocitrate <=> Succinate + Glyoxylate (R00479, EC 4.1.3.1). Catalysed by isocitrate/methylisocitrate lyase: 120125143, 120134586, 120145047, 120200399.
5) Acetyl-CoA + Glyoxylate <=> (S)-Malate. (S)-Malate + CoA <=> Acetyl-CoA + H2O + Glyoxylate (R00472, EC 2.3.3.9). Catalysed by malate synthase: 120203021, 120203022.
6) (S)-Malate <=> Oxaloacetate. Reaction R00342 (120114588, 120161360, 120201195, 120201499, 120208294, 120218296, 120114150, 120125638, 120132457, 120134689, 120142806, 120158576, 120168867, 120181371, 120199920, 120201665, 120205239, 120219449), as in step 4 of module M00171.

## C4-dicarboxylic acid cycle, NADP - malic enzyme type (module M00172, complete in this genome)
1) Phosphoenolpyruvate => Oxaloacetate. Reaction R00345 (120118583, 120122779, 120122890, 120127864, 120140233, 120149762, 120155432, 120174492, 120177628, 120187330, 120190405), as in step 1 of module M00171.
2) Oxaloacetate <=> (S)-Malate. (S)-Malate + NADP+ <=> Oxaloacetate + NADPH + H+ (R00343, EC 1.1.1.82). Catalysed by malate dehydrogenase (NADP+): 120217956.
3) (S)-Malate <=> Pyruvate + CO2. (S)-Malate + NADP+ <=> Pyruvate + CO2 + NADPH + H+ (R00216, EC 1.1.1.40). Catalysed by malate dehydrogenase (oxaloacetate-decarboxylating)(NADP+): 120114764, 120114844, 120125483, 120131961, 120137510, 120159583, 120170009, 120176857, 120192503.
4) Pyruvate => Phosphoenolpyruvate. Reaction R00206 (120153600, 120189650), as in step 8 of module M00171.

## Glycine cleavage system (module M00621, complete in this genome)
1) Glycine + Lipoylprotein <=> [Protein]-S8-aminomethyldihydrolipoyllysine + CO2 (R03425, EC 1.4.4.2). Catalysed by glycine cleavage system P protein (glycine dehydrogenase): 120147874, 120166451, 120218723.
2) [Protein]-S8-aminomethyldihydrolipoyllysine + Tetrahydrofolate <=> Dihydrolipoylprotein + 5,10-Methylenetetrahydrofolate + Ammonia (R04125, EC 2.1.2.10). Catalysed by glycine cleavage system T protein (aminomethyltransferase): 120119444, 120194769.
3) Dihydrolipoylprotein => Lipoylprotein. Dihydrolipoylprotein + NAD+ <=> Lipoylprotein + NADH + H+ (R03815, EC 1.8.1.4). Catalysed by dihydrolipoyl dehydrogenase: 120114971, 120152579, 120158583, 120178536, 120188461, 120198870, 120213885.
4) From the substrate of step 2: Glycine + Tetrahydrofolate => Ammonia + 5,10-Methylenetetrahydrofolate. Reaction R01221 (120147874, 120166451, 120218723, 120114971, 120152579, 120158583, 120178536, 120188461, 120198870, 120213885, 120119444, 120194769, 120119694, 120134097, 120145249, 120149524, 120158568, 120162554, 120186426, 120190362, 120200148, 120201711, 120201712, 120204334, 120219205), as in step 10 of module M00532.

## Serine biosynthesis, glycerate-3P => serine (module M00020, complete in this genome)
1) 3-Phospho-D-glycerate => 3-Phosphonooxypyruvate. 3-Phospho-D-glycerate + NAD+ <=> 3-Phosphonooxypyruvate + NADH + H+ (R01513, EC 1.1.1.95). Catalysed by D-3-phosphoglycerate dehydrogenase / 2-oxoglutarate reductase: 120120611, 120122048, 120142708, 120144828, 120155685, 120201447.
2) 3-Phosphonooxypyruvate => O-Phospho-L-serine. O-Phospho-L-serine + 2-Oxoglutarate <=> 3-Phosphonooxypyruvate + L-Glutamate (R04173, EC 2.6.1.52). Catalysed by phosphoserine aminotransferase: 120152462, 120163131, 120183807.
3) O-Phospho-L-serine => L-Serine. O-Phospho-L-serine + H2O <=> L-Serine + Orthophosphate (R00582, EC 3.1.3.3). Catalysed by phosphoserine phosphatase: 120199123, 120209639.

## Cysteine biosynthesis, serine => cysteine (module M00021, complete in this genome)
1) L-Serine => O-Acetyl-L-serine. L-Serine + Acetyl-CoA <=> O-Acetyl-L-serine + CoA (R00586, EC 2.3.1.30). Catalysed by serine O-acetyltransferase: 120118664, 120126565, 120160459, 120164678, 120169298, 120205122.
2) O-Acetyl-L-serine + Hydrogen sulfide => L-Cysteine. O-Acetyl-L-serine + Hydrogen sulfide <=> L-Cysteine + Acetate (R00897, EC 2.5.1.47). Catalysed by cysteine synthase: 120124683, 120138963, 120143542, 120146188, 120151382, 120162508, 120162510, 120162556, 120175260, 120206766, 120219541; L-3-cyanoalanine synthase/ cysteine synthase: 120181544.

## Citrate cycle (TCA cycle, Krebs cycle) (module M00009, partly present)
1) Acetyl-CoA + Oxaloacetate <=> Citrate. Reaction R00351 (120121795, 120131308, 120135825, 120140566, 120190588, 120215027), as in step 1 of module M00010.
2) Citrate => Isocitrate. Reaction R01325 (120153123, 120169483, 120178936, 120183827, 120184320), as in step 2 of module M00010. Then: Reaction R01900 (120153123, 120169483, 120178936, 120183827, 120184320), as in step 2 of module M00010. Alternatively: Reaction R01324 (120153123, 120169483, 120178936, 120183827, 120184320), as in step 2 of module M00010.
3) Isocitrate => 2-Oxoglutarate. Reaction R01899 (120123306, 120125206, 120141442, 120161818, 120169981, 120177121, 120197124), as in step 3 of module M00010. Then: Reaction R00268 (120123306, 120125206, 120141442, 120161818, 120169981, 120177121, 120197124), as in step 3 of module M00010. Alternatively: Reaction R00267 (120123306, 120125206, 120141442, 120161818, 120169981, 120177121, 120197124), as in step 3 of module M00010. Alternatively: Reaction R00709 (120115859, 120130629, 120130655, 120132337, 120150713, 120174611, 120180917, 120182049, 120214207), as in step 3 of module M00010.
4) 2-Oxoglutarate + Enzyme N6-(lipoyl)lysine => [Dihydrolipoyllysine-residue succinyltransferase] S-succinyldihydrolipoyllysine. 2-Oxoglutarate + Thiamin diphosphate <=> 3-Carboxy-1-hydroxypropyl-ThPP + CO2 (R00621, EC 1.2.4.2). Catalysed by 2-oxoglutarate dehydrogenase E1 component: 120115441, 120187553, 120205800. Then: 3-Carboxy-1-hydroxypropyl-ThPP + Enzyme N6-(lipoyl)lysine <=> [Dihydrolipoyllysine-residue succinyltransferase] S-succinyldihydrolipoyllysine + Thiamin diphosphate (R03316, EC 1.2.4.2). Catalysed by 2-oxoglutarate dehydrogenase E1 component: 120115441, 120187553, 120205800. Alternatively: 2-Oxoglutarate + Enzyme N6-(lipoyl)lysine <=> [Dihydrolipoyllysine-residue succinyltransferase] S-succinyldihydrolipoyllysine + CO2 (R01700, EC 1.2.4.2). Catalysed by 2-oxoglutarate dehydrogenase E1 component: 120115441, 120187553, 120205800.
5) [Dihydrolipoyllysine-residue succinyltransferase] S-succinyldihydrolipoyllysine => Succinyl-CoA + Enzyme N6-(dihydrolipoyl)lysine. Succinyl-CoA + Enzyme N6-(dihydrolipoyl)lysine <=> CoA + [Dihydrolipoyllysine-residue succinyltransferase] S-succinyldihydrolipoyllysine (R02570, EC 2.3.1.61). Catalysed by 2-oxoglutarate dehydrogenase E2 component (dihydrolipoamide succinyltransferase): 120129584, 120160461, 120170370, 120189411, 120197782, 120202431.
6) Enzyme N6-(dihydrolipoyl)lysine => Enzyme N6-(lipoyl)lysine. Enzyme N6-(dihydrolipoyl)lysine + NAD+ <=> Enzyme N6-(lipoyl)lysine + NADH + H+ (R07618, EC 1.8.1.4). Catalysed by dihydrolipoyl dehydrogenase: 120114971, 120152579, 120158583, 120178536, 120188461, 120198870, 120213885.
7) Succinyl-CoA <=> Succinate. GTP + Succinate + CoA <=> GDP + Orthophosphate + Succinyl-CoA (R00432, EC 6.2.1.4). Catalysed by succinyl-CoA synthetase alpha subunit: 120132042, 120134010, 120149563, 120163742, 120215006; succinyl-CoA synthetase beta subunit: 120133221, 120166137, 120166138, 120167730, 120167732. Alternatively: ITP + Succinate + CoA <=> IDP + Orthophosphate + Succinyl-CoA (R00727, EC 6.2.1.4). Catalysed by succinyl-CoA synthetase alpha subunit: 120132042, 120134010, 120149563, 120163742, 120215006; succinyl-CoA synthetase beta subunit: 120133221, 120166137, 120166138, 120167730, 120167732.
8) Succinate <=> Fumarate. Quinone + Succinate <=> Hydroquinone + Fumarate (R02164, EC 1.3.5.1). Catalysed by succinate dehydrogenase (ubiquinone) flavoprotein subunit: 120130920, 120152465, 120153144; succinate dehydrogenase (ubiquinone) iron-sulfur subunit: 120121682, 120195743; succinate dehydrogenase (ubiquinone) cytochrome b560 subunit: 120113825, 120116736, 120162624, 120185436.
9) Fumarate <=> (S)-Malate. (S)-Malate <=> Fumarate + H2O (R01082, EC 4.2.1.2). Catalysed by fumarate hydratase, class II: 120120238, 120165500, 120172412, 120188644, 120189075.
10) (S)-Malate <=> Oxaloacetate. Reaction R00342 (120114588, 120161360, 120201195, 120201499, 120208294, 120218296, 120114150, 120125638, 120132457, 120134689, 120142806, 120158576, 120168867, 120181371, 120199920, 120201665, 120205239, 120219449), as in step 4 of module M00171.

## Malonate semialdehyde pathway, propanoyl-CoA => acetyl-CoA (module M00013, partly present)
1) Propanoyl-CoA => Propenoyl-CoA. Propanoyl-CoA + Oxygen <=> Propenoyl-CoA + Hydrogen peroxide (R12356, EC 1.3.3.6). Catalysed by acyl-CoA oxidase: 120119876, 120132742, 120140570, 120154202, 120160551, 120171331, 120186518, 120186520, 120186799, 120186986, 120192172, 120195172, 120200152, 120204534, 120206718, 120207076, 120212555, 120214064.
2) Propenoyl-CoA => 3-Hydroxypropionyl-CoA. Reaction R03045. No gene is listed for this step.
3) 3-Hydroxypropionyl-CoA => 3-Hydroxypropanoate. 3-Hydroxypropanoate + CoA <=> 3-Hydroxypropionyl-CoA + H2O (R03158, EC 3.1.2.4). Catalysed by 3-hydroxyisobutyryl-CoA hydrolase: 120132985, 120139159, 120145219, 120150055, 120154042, 120166268, 120177481, 120177662, 120196634.
4) 3-Hydroxypropanoate => 3-Oxopropanoate. 3-Hydroxypropanoate + NAD+ <=> 3-Oxopropanoate + NADH + H+ (R01608, EC 1.1.1.59). Catalysed by 3-hydroxyisobutyrate/3-hydroxypropionate dehydrogenase: 120138729.
5) 3-Oxopropanoate => Acetyl-CoA. 3-Oxopropanoate + CoA + NAD+ <=> Acetyl-CoA + CO2 + NADH + H+ (R00705, EC 1.2.1.18, 1.2.1.27). Catalysed by malonate-semialdehyde dehydrogenase (acetylating) / methylmalonate-semialdehyde dehydrogenase: 120171745, 120175472, 120214902. Alternatively: 3-Oxopropanoate + CoA + NADP+ <=> Acetyl-CoA + CO2 + NADPH + H+ (R00706, EC 1.2.1.18). Catalysed by malonate-semialdehyde dehydrogenase (acetylating) / methylmalonate-semialdehyde dehydrogenase: 120171745, 120175472, 120214902.

## Further reactions
* Acetyl-CoA => Malonyl-CoA. ATP + Acetyl-CoA + HCO3- <=> ADP + Orthophosphate + Malonyl-CoA (R00742, EC 6.4.1.2). Catalysed by acetyl-CoA carboxylase, biotin carboxylase subunit: 120161986, 120192718; acetyl-CoA carboxylase carboxyl transferase subunit alpha: 120116732, 120142387, 120151015, 120162678; acetyl-CoA carboxylase carboxyl transferase subunit beta: accD (24143715); acetyl-CoA carboxylase biotin carboxyl carrier protein: 120119812, 120138417, 120140189, 120162868, 120195887, 120199947, 120203790, 120217873.
* Succinate semialdehyde <=> 4-Hydroxybutanoic acid. 4-Hydroxybutanoic acid + NADP+ <=> Succinate semialdehyde + H+ + NADPH (R09281, EC 1.1.1.-). Catalysed by glyoxylate/succinic semialdehyde reductase: 120114028, 120160998, 120167642, 120183049, 120210262.
* Acetoacetyl-CoA <=> Acetyl-CoA. 2 Acetyl-CoA <=> CoA + Acetoacetyl-CoA (R00238, EC 2.3.1.9). Catalysed by acetyl-CoA C-acetyltransferase: 120133180, 120146929, 120166114, 120177154, 120195848.
* Acetate => Acetyl-CoA. ATP + Acetate + CoA <=> AMP + Diphosphate + Acetyl-CoA (R00235, EC 6.2.1.1). Catalysed by acetyl-CoA synthetase: 120195782, 120196116, 120204807; acetate/butyrate---CoA ligase: 120115205, 120213080, 120218463.
* Formate + Tetrahydrofolate => 10-Formyltetrahydrofolate. Tetrahydrofolate + Formate + ATP <=> ADP + Orthophosphate + 10-Formyltetrahydrofolate (R00943, EC 6.3.4.3). Catalysed by formate--tetrahydrofolate ligase: 120119654, 120204538.
* 5,10-Methylenetetrahydrofolate => 5-Methyltetrahydrofolate. 5-Methyltetrahydrofolate + NAD+ <=> 5,10-Methylenetetrahydrofolate + NADH + H+ (R07168, EC 1.5.1.54). Catalysed by methylenetetrahydrofolate reductase (NADH): 120134976, 120153527, 120164538, 120175104, 120192075, 120198182, 120206739.
* Oxaloacetate => Phosphoenolpyruvate. ATP + Oxaloacetate <=> ADP + Phosphoenolpyruvate + CO2 (R00341, EC 4.1.1.49). Catalysed by phosphoenolpyruvate carboxykinase (ATP): 120126713, 120138129, 120141834, 120166906, 120195597.
* D-Ribose 5-phosphate <=> 5-Phospho-alpha-D-ribose 1-diphosphate. ATP + D-Ribose 5-phosphate <=> AMP + 5-Phospho-alpha-D-ribose 1-diphosphate (R01049, EC 2.7.6.1). Catalysed by ribose-phosphate pyrophosphokinase: 120138463, 120160054, 120187429, 120193541, 120202182, 120210008.
* 2-Oxoglutarate <=> L-Glutamate. L-Glutamate + NADP+ + H2O <=> 2-Oxoglutarate + Ammonia + NADPH + H+ (R00248, EC 1.4.1.3). Catalysed by glutamate dehydrogenase (NAD(P)+): 120125181, 120139474, 120150652, 120155086, 120174312, 120187098, 120189894, 120210620.
* Pyruvate => Acetyl-CoA. Pyruvate + CoA + NAD+ <=> Acetyl-CoA + CO2 + NADH + H+ (R00209, EC 1.2.1.104). Catalysed by pyruvate dehydrogenase E1 component subunit alpha: 120120208, 120148553, 120149470, 120184683, 120188597, 120205671, 120206499, 120215246; pyruvate dehydrogenase E1 component subunit beta: 120123925, 120128180, 120131505, 120171306, 120171965, 120176045, 120184243, 120190672, 120196337, 120203141, 120204134, 120216108, 120216865; dihydrolipoyl dehydrogenase: 120114971, 120152579, 120158583, 120178536, 120188461, 120198870, 120213885; pyruvate dehydrogenase E2 component (dihydrolipoyllysine-residue acetyltransferase): 120131612, 120133350, 120148526, 120156247, 120174727, 120180699, 120190271, 120197685, 120213217, 120217067.
* Butanoyl-CoA => Crotonoyl-CoA. Butanoyl-CoA + FAD <=> FADH2 + Crotonoyl-CoA (R01175, EC 1.3.3.6). Catalysed by acyl-CoA oxidase: 120119876, 120132742, 120140570, 120154202, 120160551, 120171331, 120186518, 120186520, 120186799, 120186986, 120192172, 120195172, 120200152, 120204534, 120206718, 120207076, 120212555, 120214064.
* (S)-3-Hydroxybutanoyl-CoA <=> Acetoacetyl-CoA. (S)-3-Hydroxybutanoyl-CoA + NADP+ <=> Acetoacetyl-CoA + NADPH + H+ (R01976, EC 1.1.1.157). Catalysed by 3-hydroxybutyryl-CoA dehydrogenase: 120164866.
* D-Glyceraldehyde 3-phosphate => 3-Phospho-D-glycerate. D-Glyceraldehyde 3-phosphate + NADP+ + H2O <=> 3-Phospho-D-glycerate + NADPH + H+ (R01058, EC 1.2.1.9). Catalysed by glyceraldehyde-3-phosphate dehydrogenase (NADP+): 120149892, 120194396, 120218701.
* 2-Oxoglutarate => Succinyl-CoA. 2-Oxoglutarate + CoA + NAD+ <=> Succinyl-CoA + CO2 + NADH + H+ (R08549, EC 1.2.1.105). Catalysed by 2-oxoglutarate dehydrogenase E1 component: 120115441, 120187553, 120205800; dihydrolipoyl dehydrogenase: 120114971, 120152579, 120158583, 120178536, 120188461, 120198870, 120213885; 2-oxoglutarate dehydrogenase E2 component (dihydrolipoamide succinyltransferase): 120129584, 120160461, 120170370, 120189411, 120197782, 120202431.
* alpha-D-Glucose 6-phosphate <=> beta-D-Fructose 6-phosphate (R02740, EC 5.3.1.9). Catalysed by glucose-6-phosphate isomerase: 120138947, 120154291, 120160851, 120176319, 120191049, 120193921, 120195320, 120198243.
* L-Serine => Ammonia + Pyruvate. L-Serine <=> Pyruvate + Ammonia (R00220, EC 4.3.1.19). Catalysed by threonine dehydratase: 120146542, 120181013, 120181891.
* Formate => CO2. Formate + NAD+ <=> H+ + CO2 + NADH (R00519, EC 1.17.1.9). Catalysed by formate dehydrogenase: 120144342, 120147719.
* D-Gluconic acid => 6-Phospho-D-gluconate. ATP + D-Gluconic acid <=> ADP + 6-Phospho-D-gluconate (R01737, EC 2.7.1.12). Catalysed by gluconokinase: 120177118.
* Formaldehyde => Formate. S-Formylglutathione + H2O <=> Formate + Glutathione (R00527, EC 3.1.2.12). Catalysed by S-formylglutathione hydrolase: 120116919, 120143193.
* Formaldehyde => Formate. S-(Hydroxymethyl)glutathione + NAD+ <=> S-Formylglutathione + NADH + H+ (R06983, EC 1.1.1.284). Catalysed by S-(hydroxymethyl)glutathione dehydrogenase / alcohol dehydrogenase: 120126391, 120126901, 120130111, 120152149, 120153274, 120160738, 120165305, 120195178, 120198044, 120211002, 120211005.
* Formamide => Formate + Ammonia. Formamide + H2O <=> Formate + Ammonia (R00524, EC 3.5.1.49). Catalysed by formamidase: 120140540.

## Modules complete in this genome
* Serine biosynthesis, glycerate-3P => serine (M00020)
* Cysteine biosynthesis, serine => cysteine (M00021)
* Citrate cycle, first carbon oxidation, oxaloacetate => 2-oxoglutarate (M00010)
* Glyoxylate cycle (M00012)
* Glycolysis, core module involving three-carbon compounds (M00002)
* Pentose phosphate pathway (Pentose phosphate cycle) (M00004)
* PRPP biosynthesis, ribose-5P => PRPP (M00005)
* Pentose phosphate pathway, oxidative phase, glucose-6P => ribulose-5P (M00006)
* Glycolysis (Embden-Meyerhof pathway), glucose => pyruvate (M00001)
* Pentose phosphate pathway, non-oxidative phase, fructose-6P => ribose-5P (M00007)
* C4-dicarboxylic acid cycle, phosphoenolpyruvate carboxykinase type (M00170)
* C4-dicarboxylic acid cycle, NAD - malic enzyme type (M00171)
* C4-dicarboxylic acid cycle, NADP - malic enzyme type (M00172)
* Glycine cleavage system (M00621)
* Photorespiration (M00532)
* CAM (Crassulacean acid metabolism), dark (M00168)
* Pyruvate oxidation, pyruvate => acetyl-CoA (M00307)
* Reductive pentose phosphate cycle (Calvin cycle) (M00165)
* CAM (Crassulacean acid metabolism), light (M00169)
